One subsystem of iCTH775 (maranasgroup/iCTH669), a genome-scale metabolic model of an organism or community that the file does not name: 7 reactions and 8 genes.
The model file names no subsystems; reactions are grouped by the subsystem or pathway that their identifiers have in BiGG, VMH, KEGG or MetaCyc, so a group may be only a fragment of its pathway.

1. Perillyl aldehyde:NAD+ oxidoreductase, EC 1.2.1.3
   H2O_c + NAD_c + Perillaldehyde_c ⇌ 2 H plus c + NADH_c + Perillic acid c  (cytosol)
   Genes: GenBank_Aldehyde_Dehydrogenase

2. perillic acid:CoA ligase (ADP-forming), EC 6.2.1.-
   ATP_c + CoA_c + Perillic acid c → ADP_c + Perillyl CoA c + Phosphate_c  (cytosol)
   Genes: CLO1313_RS10635_CDS_1 [CLO1313_RS10635] or CLO1313_RS10090_CDS_1 [CLO1313_RS10090] or CLO1313_RS03505_CDS_1 [CLO1313_RS03505] or CLO1313_RS13085_CDS_1 [CLO1313_RS13085]

3. 2-hydroxy-4-isopropenylcyclohexane-1-carboxyl-CoA hydro-lyase, EC 4.2.1.-
   H2O_c + Perillyl CoA c ⇌ 2-Hydroxy-4-isopropenylcyclohexane-1-carboxyl-CoA  (cytosol)
   Genes: CLO1313_RS15230_CDS_1 [CLO1313_RS15230] or CLO1313_RS01215_CDS_1 [CLO1313_RS01215] or CLO1313_RS14765_CDS_1 [CLO1313_RS14765]

4. (3R)-3-isopropenyl-6-oxoheptanoate:CoA ligase (ADP-forming), EC 6.2.1.-
   3R 3 Isopropenyl 6 oxoheptanoate c + ATP_c + CoA_c → cpd08261_c + ADP_c + Phosphate_c  (cytosol)
   Genes: CLO1313_RS10635_CDS_1 [CLO1313_RS10635] or CLO1313_RS10090_CDS_1 [CLO1313_RS10090] or CLO1313_RS03505_CDS_1 [CLO1313_RS03505] or CLO1313_RS13085_CDS_1 [CLO1313_RS13085]

5. cis-2-Methyl-5-isopropylhexa-2,5-dienoate-CoA ligase, EC 6.2.1.-
   ATP_c + cis 2 Methyl 5 isopropylhexa 2 5 dienoic acid c + CoA_c → AMP_c + cis 2 Methyl 5 isopropylhexa 2 5 dienoyl CoA c + H plus c + PPi_c  (cytosol)
   Genes: CLO1313_RS10635_CDS_1 [CLO1313_RS10635] or CLO1313_RS10090_CDS_1 [CLO1313_RS10090] or CLO1313_RS03505_CDS_1 [CLO1313_RS03505] or CLO1313_RS13085_CDS_1 [CLO1313_RS13085]

6. trans-2-Methyl-5-isopropylhexa-2,5-dienoate-CoA ligase, EC 6.2.1.-
   ATP_c + CoA_c + trans 2 Methyl 5 isopropylhexa 2 5 dienoic acid c → AMP_c + H plus c + PPi_c + trans 2 Methyl 5 isopropylhexa 2 5 dienoyl CoA c  (cytosol)
   Genes: CLO1313_RS10635_CDS_1 [CLO1313_RS10635] or CLO1313_RS10090_CDS_1 [CLO1313_RS10090] or CLO1313_RS03505_CDS_1 [CLO1313_RS03505] or CLO1313_RS13085_CDS_1 [CLO1313_RS13085]

7. (3R)-3-isopropenyl-6-oxoheptanoate:CoA ligase (AMP-forming), EC 6.2.1.-
   3R 3 Isopropenyl 6 oxoheptanoate c + ATP_c + CoA_c → cpd08261_c + AMP_c + H plus c + PPi_c  (cytosol)
   Genes: CLO1313_RS10635_CDS_1 [CLO1313_RS10635] or CLO1313_RS10090_CDS_1 [CLO1313_RS10090] or CLO1313_RS03505_CDS_1 [CLO1313_RS03505] or CLO1313_RS13085_CDS_1 [CLO1313_RS13085]

Subsystem: Limonene and pinene degradation